Cardiolipin Biosynthesis CL(i-14:0/a-13:0/i-18:0/a-25:0) (SMP0061051, PW062002)

Organism: Homo sapiens
Category: Disease

Summary
Cardiolipin (CL) is an important component of the inner mitochondrial membrane where it constitutes about 20% of the total lipid composition. It is essential for the optimal function of numerous enzymes that are involved in mitochondrial energy metabolism. (Wikipedia) Cardiolipin biosynthesis occurs mainly in the mitochondria, but there also exists an alternative synthesis route for CDP-diacylglycerol that takes place in the endoplasmic reticulum. This second route may supplement this pathway. All membrane-localized enzymes are coloured dark green in the image. First, dihydroxyacetone phosphate (or glycerone phosphate) from glycolysis is used by the cytosolic enzyme glycerol-3-phosphate dehydrogenase [NAD(+)] to synthesize sn-glycerol 3-phosphate. Second, the mitochondrial outer membrane enzyme glycerol-3-phosphate acyltransferase esterifies an acyl-group to the sn-1 position of sn-glycerol 3-phosphate to form 1-acyl-sn-glycerol 3-phosphate (lysophosphatidic acid or LPA). Third, the enzyme 1-acyl-sn-glycerol-3-phosphate acyltransferase converts LPA into phosphatidic acid (PA or 1,2-diacyl-sn-glycerol 3-phosphate) by esterifying an acyl-group to the sn-2 position of the glycerol backbone. PA is then transferred to the inner mitochondrial membrane to continue cardiolipin synthesis. Fourth, magnesium-dependent phosphatidate cytidylyltransferase catalyzes the conversion of PA into CDP-diacylglycerol. Fifth, CDP-diacylglycerol--glycerol-3-phosphate 3-phosphatidyltransferase synthesizes phosphatidylglycerophosphate (PGP). Sixth, phosphatidylglycerophosphatase and protein-tyrosine phosphatase dephosphorylates PGP to form phosphatidylglycerol (PG). Last, cardiolipin synthase catalyzes the synthesis of cardiolipin by transferring a phosphatidyl group from a second CDP-diacylglycerol to PG. It requires a divalent metal cation cofactor. Newly synthesized cardiolipins undergo remodeling, a process carried out by the enzyme tafazzin. A mutated tafazzin gene disrupts this post-synthetic remodeling and causes Barth syndrome (BTHS), an X-linked human disease (PMID: 16973164). BTHS patients seem to lack acyl specificity and consequently, many potential cardiolipin species can exist (PMID: 16226238).

Reactions and transport
1. NADH + Dihydroxyacetone phosphate + Hydrogen Ion => NAD + Glycerol 3-phosphate; catalysed by Glycerol-3-phosphate dehydrogenase [NAD(+)], cytoplasmic (GPD1)
2. Isotetradecanoyl-CoA + Glycerol 3-phosphate => Coenzyme A + LPA(i-14:0/0:0); catalysed by Glycerol-3-phosphate acyltransferase 1, mitochondrial (GPAM)
3. LPA(i-14:0/0:0) + Anteisotridecanoyl-CoA => Coenzyme A + PA(i-14:0/a-13:0); catalysed by 1-acyl-sn-glycerol-3-phosphate acyltransferase epsilon (AGPAT5)
4. Cytidine triphosphate + PA(i-14:0/a-13:0) => CDP-DG(i-14:0/a-13:0) + Pyrophosphate; catalysed by Phosphatidate cytidylyltransferase 2 (CDS2); EC 2.7.7.41
5. CDP-DG(i-14:0/a-13:0) + Glycerol 3-phosphate => Cytidine monophosphate + PGP(i-14:0/a-13:0); catalysed by CDP-diacylglycerol--glycerol-3-phosphate 3-phosphatidyltransferase, mitochondrial (PGS1); EC 2.7.8.5
6. Water + PGP(i-14:0/a-13:0) => PG(i-14:0/a-13:0) + Phosphate; catalysed by Phosphatidylglycerophosphatase and protein-tyrosine phosphatase 1 (PTPMT1)
7. CDP-DG(i-18:0/a-25:0) + PG(i-14:0/a-13:0) => Cytidine monophosphate + CL(i-14:0/a-13:0/i-18:0/a-25:0); catalysed by Cardiolipin synthase (CRLS1)

Linked pathways
Glycolysis via Dihydroxyacetone phosphate

Proteins
Phosphatidate cytidylyltransferase 2 (CDS2, O95674); Cardiolipin synthase (CRLS1, Q9UJA2); CDP-diacylglycerol--glycerol-3-phosphate 3-phosphatidyltransferase, mitochondrial (PGS1, Q32NB8); Glycerol-3-phosphate acyltransferase 1, mitochondrial (GPAM, Q9HCL2); Glycerol-3-phosphate dehydrogenase [NAD(+)], cytoplasmic (GPD1, P21695); Phosphatidylglycerophosphatase and protein-tyrosine phosphatase 1 (PTPMT1, Q8WUK0); 1-acyl-sn-glycerol-3-phosphate acyltransferase epsilon (AGPAT5, Q9NUQ2)

Metabolites
Anteisotridecanoyl-CoA; CDP-DG(i-14:0/a-13:0); CDP-DG(i-18:0/a-25:0); CL(i-14:0/a-13:0/i-18:0/a-25:0); Coenzyme A; Cytidine monophosphate; Cytidine triphosphate; Dihydroxyacetone phosphate; Glycerol 3-phosphate; Hydrogen Ion; Isotetradecanoyl-CoA; LPA(i-14:0/0:0); NAD; NADH; PA(i-14:0/a-13:0); PG(i-14:0/a-13:0); PGP(i-14:0/a-13:0); Phosphate; Pyrophosphate; Water

References
PMID 16678169, PMID 21173190, PMID 22409430, PMID 18238778, PMID 16460752, PMID 24549054, PMID 7772607, PMID 14702039, PMID 17974005